Reactions with no subsystem in an organism or community that the file does not name (part 7 of 8)
Subsystem of Model Exported from COBRA Toolbox (pwendering/COMMIT), a genome-scale metabolic model of an organism or community that the file does not name. It holds 1832 reactions and 997 genes.

reaction | equation | compartment | EC | gene rule | PMID
MNXR99765_c | H2O + Futalosine -> Hypoxanthine + De-hypoxanthine futalosine | cytosol | - | - | -
MNXR97454_c | 2 S-Adenosyl-L-methionine + De-hypoxanthine futalosine + 2 Flavodoxin reduced -> 2 Flavodoxin semi oxidized + 2 5'-Deoxyadenosine + 2 L-Methionine + Cyclic de-hypoxanthine futalosine | cytosol | - | Soil787|Soil787.peg.1843 or Soil787|Soil787.peg.4133 | -
MNXR99600_c | H+ + NADH + 2 NADP+ + 2 Flavodoxin reduced <-> 2 Flavodoxin semi oxidized + 2 NADPH + NAD+ | cytosol | - | - | -
MNXR97411_c | Cyclic de-hypoxanthine futalosine -> D-Glyceraldehyde + 1,4-Dihydroxy-2-naphthoate | cytosol | - | Soil787|Soil787.peg.5247 | -
MNXR112114_c | 2 S-Adenosyl-L-methionine + De-hypoxanthine futalosine -> H+ + 5'-Deoxyadenosine + L-Methionine + Cyclic de-hypoxanthine futalosine | cytosol | - | Soil787|Soil787.peg.1843 | -
MNXR114015_c | H2O + 6-Amino-6-deoxyfutalosine <-> 2 Ammonium + Futalosine | cytosol | - | Soil787|Soil787.peg.6418 | -
MNXR138241_c | 6-hydroxymethyl-dihydropterin pyrophosphate + 4-Aminobenzoate -> Diphosphate + Dihydropteroate | cytosol | - | Soil787|Soil787.peg.5903 | -
MNXR140085_c | 6-hydroxymethyl-dihydropterin pyrophosphate + 4-Aminobenzoate -> Diphosphate + 7,8-dihydropteroate | cytosol | - | Soil787|Soil787.peg.5903 | -
MNXR140386_c | 4-Aminobenzoate + 6-hydroxymethyl dihydropterin <-> H2O + 7,8-dihydropteroate | cytosol | - | Soil787|Soil787.peg.5903 | -
MNXR96708_c | Chorismate -> Prephenate | cytosol | - | Soil787|Soil787.peg.1826 or Soil787|Soil787.peg.2239 or Soil787|Soil787.peg.3199 | -
MNXR113987_c | Chorismate -> 3-[(1-Carboxyvinyl)oxy]benzoate + H2O | cytosol | - | Soil787|Soil787.peg.3192 | -
MNXR113988_c | 3-[(1-Carboxyvinyl)oxy]benzoate + 2 S-Adenosyl-L-methionine + H2O -> H+ + 6-Amino-6-deoxyfutalosine + Bicarbonate + L-Methionine | cytosol | - | Soil787|Soil787.peg.4133 | -
MNXR110586_c | Shikimate + NAD+ <-> H+ + NADH + 3-Dehydroshikimate | cytosol | - | Soil787|Soil787.peg.3470 | -
MNXR97525_c | H+ + NADPH + 1-hydroxy-2-methyl-2-(E)-butenyl 4-diphosphate -> Dimethylallyl diphosphate + H2O + NADP+ | cytosol | - | Soil787|Soil787.peg.1828 | -
MNXR100810_c | H+ + NADPH + 1-hydroxy-2-methyl-2-(E)-butenyl 4-diphosphate -> H2O + NADP+ + Isopentenyl diphosphate | cytosol | - | Soil787|Soil787.peg.1828 | -
MNXR104071_c | ATP + Flavodoxin (reduced) - obsolete -> H2O + DATP + Flavodoxin (oxidized) - obsolete | cytosol | - | - | -
MNXR114173_c | 2-C-methyl-D-erythritol 2,4-cyclodiphosphate + 2 Flavodoxin (reduced) - obsolete -> H+ + H2O + 1-hydroxy-2-methyl-2-(E)-butenyl 4-diphosphate + 2 Flavodoxin (oxidized) - obsolete | cytosol | - | Soil787|Soil787.peg.2288 | -
MNXR102049_c | H2O + DGTP -> H+ + Diphosphate + DGMP | cytosol | - | Soil787|Soil787.peg.169 or Soil787|Soil787.peg.5932 | -
MNXR102038_c | H2O + DGMP -> Deoxyguanosine + Phosphate | cytosol | - | Soil787|Soil787.peg.1945 or Soil787|Soil787.peg.6651 | -
MNXR97323_c | ATP + Deoxyguanosine <-> H+ + DGMP + ADP | cytosol | - | Soil787|Soil787.peg.2519 and Soil787|Soil787.peg.2519 | -
MNXR102057_c | H2O + DGTP -> H+ + Inorganic triphosphate + Deoxyguanosine | cytosol | - | Soil787|Soil787.peg.685 | -
MNXR95451_c | AMP + Inorganic triphosphate <-> Diphosphate + ADP | cytosol | - | Soil787|Soil787.peg.6206 | -
MNXR103069_c | H2O + Inorganic triphosphate -> H+ + Diphosphate + Phosphate | cytosol | - | Soil787|Soil787.peg.1628 | -
MNXR97809_c | H2O + DTTP -> H+ + Diphosphate + DTMP | cytosol | - | Soil787|Soil787.peg.5932 | -
MNXR104060_c | ADP + Reduced thioredoxin -> Oxidized thioredoxin + H2O + DADP | cytosol | - | Soil787|Soil787.peg.111 or Soil787|Soil787.peg.1808 or Soil787|Soil787.peg.201 or Soil787|Soil787.peg.6278 or Soil787|Soil787.peg.89 or (Soil787|Soil787.peg.1807 and Soil787|Soil787.peg.1809) | -
MNXR104062_c | GDP + Reduced thioredoxin -> Oxidized thioredoxin + H2O + DGDP | cytosol | - | Soil787|Soil787.peg.111 or Soil787|Soil787.peg.1808 or Soil787|Soil787.peg.201 or Soil787|Soil787.peg.6278 or Soil787|Soil787.peg.89 or (Soil787|Soil787.peg.1807 and Soil787|Soil787.peg.1809) | -
MNXR104066_c | UDP + Reduced thioredoxin -> Oxidized thioredoxin + H2O + DUDP | cytosol | - | Soil787|Soil787.peg.111 or Soil787|Soil787.peg.1808 or Soil787|Soil787.peg.201 or Soil787|Soil787.peg.6278 or Soil787|Soil787.peg.89 or (Soil787|Soil787.peg.1807 and Soil787|Soil787.peg.1809) | -
MNXR104070_c | ATP + Reduced thioredoxin -> Oxidized thioredoxin + H2O + DATP | cytosol | - | Soil787|Soil787.peg.111 | -
MNXR104073_c | GTP + Reduced thioredoxin -> Oxidized thioredoxin + H2O + DGTP | cytosol | - | Soil787|Soil787.peg.111 | -
MNXR104079_c | UTP + Reduced thioredoxin -> Oxidized thioredoxin + H2O + DUTP | cytosol | - | Soil787|Soil787.peg.111 | -
MNXR104815_c | Hydrogen peroxide + Reduced thioredoxin -> Oxidized thioredoxin + 2 H2O | cytosol | - | Soil787|Soil787.peg.6122 or Soil787|Soil787.peg.89 or (Soil787|Soil787.peg.111 and Soil787|Soil787.peg.6812) or (Soil787|Soil787.peg.6122 and Soil787|Soil787.peg.6278) | -
MNXR95622_c | Thiosulfate + O Acetyl L homoserine C6H11NO4 + Reduced thioredoxin -> H+ + Sulfite + Homocysteine + Oxidized thioredoxin + Acetate | cytosol | - | Soil787|Soil787.peg.1694 | -
MNXR95901_c | Adenosine 5'-phosphosulfate + Reduced thioredoxin -> H+ + Sulfite + AMP + Oxidized thioredoxin | cytosol | - | Soil787|Soil787.peg.6194 and Soil787|Soil787.peg.6194 | -
MNXR102376_c | 3'-Phosphoadenylyl sulfate + Reduced thioredoxin -> H+ + Sulfite + Oxidized thioredoxin + Adenosine 3',5'-bisphosphate | cytosol | - | Soil787|Soil787.peg.6194 and Soil787|Soil787.peg.6194 | -
MNXR95414_c | O-Acetyl-L-serine + 2 Selenide -> H+ + Acetate + L-selenocysteine | cytosol | - | Soil787|Soil787.peg.5907 or Soil787|Soil787.peg.1892 or Soil787|Soil787.peg.4999 | -
MNXR99132_c | H2O + Hexadecenoyl-CoA (n-C16:1CoA) -> H+ + CoA + Hexadecenoate (n-C16:1) | cytosol | - | Soil787|Soil787.peg.2445 | -
MNXR99247_c | 8 CoA + 7 H2O + ATP + 6 FAD + 7 NAD+ + Hexadecenoate (n-C16:1) -> 7 H+ + 7 NADH + Diphosphate + AMP + 8 Acetyl-CoA + 6 FADH2 | cytosol | - | - | -
MNXR95678_c | 2 D-Alanine + ATP -> H+ + D-Alanyl-D-alanine + ADP + Phosphate | cytosol | - | Soil787|Soil787.peg.6101 | -
MNXR103355_c | H2O + Pyridoxamine phosphate + O2 -> Ammonium + Pyridoxal 5'-phosphate + Hydrogen peroxide | cytosol | - | Soil787|Soil787.peg.14 | -
MNXR103366_c | Pyridoxine + NADP+ <-> H+ + Pyridoxal + NADPH | cytosol | - | Soil787|Soil787.peg.6344 | -
MNXR100926_c | 2 H+ + Malonyl-[acyl-carrier protein] + NADPH + Myristoyl-ACP (n-C14:0ACP) -> CO2 + R-3-hydroxypalmitoyl-[acyl-carrier protein] + NADP+ + Acyl carrier protein | cytosol | - | Soil787|Soil787.peg.601 or (Soil787|Soil787.peg.601 and Soil787|Soil787.peg.6693) | -
MNXR99417_c | 2 H+ + Malonyl-[acyl-carrier protein] + NADPH + Dodecanoyl-ACP (n-C12:0ACP) -> CO2 + Cis-tetradec-7-enoyl-[acyl-carrier protein] (n-C14:1) + H2O + NADP+ + Acyl carrier protein | cytosol | - | Soil787|Soil787.peg.601 or (Soil787|Soil787.peg.601 and Soil787|Soil787.peg.6693) | -
MNXR100914_c | 2 H+ + Malonyl-[acyl-carrier protein] + NADPH + Dodecanoyl-ACP (n-C12:0ACP) -> CO2 + NADP+ + (R)-3-Hydroxytetradecanoyl-[acyl-carrier protein] + Acyl carrier protein | cytosol | - | Soil787|Soil787.peg.212 or (Soil787|Soil787.peg.1106 and Soil787|Soil787.peg.212) or (Soil787|Soil787.peg.1348 and Soil787|Soil787.peg.1352) or (Soil787|Soil787.peg.1348 and Soil787|Soil787.peg.1350 and Soil787|Soil787.peg.1352) or (Soil787|Soil787.peg.1348 and Soil787|Soil787.peg.1352 and Soil787|Soil787.peg.6693) | -
MNXR94879_c | (R)-3-Hydroxytetradecanoyl-[acyl-carrier protein] -> H2O + Trans-Tetradec-2-enoyl-[acyl-carrier protein] | cytosol | - | Soil787|Soil787.peg.5489 | -
MNXR97851_c | H+ + NADH + Trans-Tetradec-2-enoyl-[acyl-carrier protein] -> NAD+ + Myristoyl-ACP (n-C14:0ACP) | cytosol | - | - | -
MNXR109256_c | NADP+ + 2 Myristoyl ACP <-> H+ + 2 Trans-Tetradec-2-enoyl-[acyl-carrier protein] + NADPH | cytosol | - | Soil787|Soil787.peg.1350 or Soil787|Soil787.peg.2487 or Soil787|Soil787.peg.4240 or Soil787|Soil787.peg.1229 or Soil787|Soil787.peg.3690 or Soil787|Soil787.peg.4848 or Soil787|Soil787.peg.5043 or Soil787|Soil787.peg.6106 | -
MNXR99388_c | 3 H+ + Malonyl-[acyl-carrier protein] + 2 NADPH + Decanoyl-ACP (n-C10:0ACP) -> CO2 + H2O + 2 NADP+ + Dodecanoyl-ACP (n-C12:0ACP) + Acyl carrier protein | cytosol | - | Soil787|Soil787.peg.601 or (Soil787|Soil787.peg.601 and Soil787|Soil787.peg.6693) | -
MNXR101327_c | H+ + Malonyl-[acyl-carrier protein] -> Acetyl-ACP + CO2 | cytosol | - | Soil787|Soil787.peg.1348 or Soil787|Soil787.peg.1352 or Soil787|Soil787.peg.290 | -
MNXR100912_c | H+ + 2 Acetyl-ACP + 2 Malonyl-[acyl-carrier protein] -> 6 Acetoacetyl-ACP + CO2 | cytosol | - | Soil787|Soil787.peg.1106 or Soil787|Soil787.peg.1348 | -
MNXR109245_c | Malonyl-[acyl-carrier protein] + Butyryl ACP -> CO2 + 3-Oxohexanoyl-[acyl-carrier protein] + Acyl carrier protein | cytosol | - | Soil787|Soil787.peg.1106 or (Soil787|Soil787.peg.1348 and Soil787|Soil787.peg.1352) or Soil787|Soil787.peg.2382 or Soil787|Soil787.peg.4638 | -
MNXR109248_c | H+ + Malonyl-[acyl-carrier protein] + Hexanoyl ACP -> CO2 + 3-Oxooctanoyl-[acyl-carrier protein] + Acyl carrier protein | cytosol | - | Soil787|Soil787.peg.4638 or Soil787|Soil787.peg.2382 or (Soil787|Soil787.peg.1352 and Soil787|Soil787.peg.1106) or Soil787|Soil787.peg.1348 | -
MNXR109254_c | Decanoyl ACP + Malonyl-[acyl-carrier protein] -> CO2 + 3-Oxododecanoyl-[acyl-carrier protein] + Acyl carrier protein | cytosol | - | Soil787|Soil787.peg.1352 or Soil787|Soil787.peg.2382 or (Soil787|Soil787.peg.4638 and Soil787|Soil787.peg.1348) or Soil787|Soil787.peg.1106 | -
MNXR122850_c | H+ + 3-Oxododecanoyl-[acyl-carrier protein] + NADPH -> NADP+ + a (3R)-3-hydroxydodecanoyl-[acp] | cytosol | - | Soil787|Soil787.peg.461 | -
MNXR122851_c | a (3R)-3-hydroxydodecanoyl-[acp] -> H2O + 2 Trans-Dodec-2-enoyl-[acyl-carrier protein] | cytosol | - | Soil787|Soil787.peg.5489 | -
MNXR109257_c | Malonyl-[acyl-carrier protein] + Myristoyl ACP -> CO2 + 3-Oxohexadecanoyl-[acyl-carrier protein] + Acyl carrier protein | cytosol | - | Soil787|Soil787.peg.1348 or (Soil787|Soil787.peg.1106 and Soil787|Soil787.peg.2382) or Soil787|Soil787.peg.4638 or Soil787|Soil787.peg.1352 | -
MNXR111351_c | 2 Malonyl-[acyl-carrier protein] + 2 hexadecanoyl acp -> 2 a 3-oxooctadecanoyl-[acp] + CO2 + Acyl carrier protein | cytosol | - | Soil787|Soil787.peg.1348 or Soil787|Soil787.peg.1106 | -
MNXR141961_c | H+ + ADP + deoxyribose 5 phosphate <-> Deoxyribose C5H10O4 + ATP | cytosol | - | Soil787|Soil787.peg.4926 or Soil787|Soil787.peg.3773 | -
MNXR126494_c | Deoxyribose C5H10O4 + ATP -> H+ + 2-Deoxy-D-ribose 5-phosphate + ADP | cytosol | - | Soil787|Soil787.peg.3773 or Soil787|Soil787.peg.4926 | -
MNXR109723_c | H2O + Bactoprenyl diphosphate -> H+ + di-trans,octa-cis-undecaprenyl phosphate + Phosphate | cytosol | - | Soil787|Soil787.peg.1668 | -
MNXR108282_c | 3 H2O + 3 NADP+ + 2 Selenide -> 5 H+ + selenite + 3 NADPH | cytosol | - | Soil787|Soil787.peg.5609 or Soil787|Soil787.peg.6277 or Soil787|Soil787.peg.5657 | -
MNXR138645_c | ATP + 5-Methylthio-D-ribose -> H+ + 5-Methylthio-5-deoxy-D-ribose 1-phosphate + ADP | cytosol | - | Soil787|Soil787.peg.1689 or Soil787|Soil787.peg.2436 | -
MNXR101759_c | 5-Methylthio-5-deoxy-D-ribose 1-phosphate -> 5-Methylthio-5-deoxy-D-ribulose 1-phosphate | cytosol | - | Soil787|Soil787.peg.1690 | -
MNXR125830_c | 5-Methylthio-5-deoxy-D-ribulose 1-phosphate -> 2,3-diketo-5-methylthio-1-phosphopentane + H2O | cytosol | - | Soil787|Soil787.peg.3249 | -
MNXR125982_c | 2,3-diketo-5-methylthio-1-phosphopentane <-> 2 hydroxy 3 keto 5 methylthiopentenyl 1 phosphate C6H8O6PS | cytosol | - | Soil787|Soil787.peg.3251 | -
MNXR100653_c | H2O + 2 hydroxy 3 keto 5 methylthiopentenyl 1 phosphate C6H8O6PS -> H+ + 1 2 dihydroxy 3 keto 5 methylthiopentene C6H8O3S + Phosphate | cytosol | - | Soil787|Soil787.peg.3250 | -
MNXR97494_c | 1 2 dihydroxy 3 keto 5 methylthiopentene C6H8O3S + O2 -> 2-keto-4-methylthiobutyrate + Formate | cytosol | - | Soil787|Soil787.peg.3710 | -
MNXR94815_c | H2O + 2 hydroxy 3 keto 5 methylthiopentenyl 1 phosphate C6H8O6PS -> 1 2 dihydroxy 3 keto 5 methylthiopentene + Phosphate | cytosol | - | Soil787|Soil787.peg.3250 | -
MNXR95227_c | O2 + 1 2 dihydroxy 3 keto 5 methylthiopentene -> 2 H+ + 2-keto-4-methylthiobutyrate + Formate | cytosol | - | Soil787|Soil787.peg.3710 | -
MNXR113074_c | H+ + 5-Methylthioadenosine + H2O -> 2 Ammonium + S-methyl-5'-thioinosine | cytosol | - | Soil787|Soil787.peg.3238 | -
MNXR113082_c | S-methyl-5'-thioinosine + Phosphate -> Hypoxanthine + 5-Methylthio-5-deoxy-D-ribose 1-phosphate | cytosol | - | Soil787|Soil787.peg.1759 | -
MNXR101744_c | 5-Methylthioadenosine + H2O -> 5-(methylsulfanyl)-alpha-D-ribose + Adenine | cytosol | - | Soil787|Soil787.peg.1442 | -
MNXR101760_c | 5-(methylsulfanyl)-alpha-D-ribose + ATP -> H+ + 5-Methylthio-5-deoxy-D-ribose 1-phosphate + ADP | cytosol | - | Soil787|Soil787.peg.1689 or Soil787|Soil787.peg.2436 | -
MNXR104993_c | S-Adenosyl-L-methionine + NADPH + L-Tyrosine -> H+ + Dehydroglycine + 5'-Deoxyadenosine + NADP+ + L-Methionine + P-Cresol | cytosol | - | Soil787|Soil787.peg.648 | -
MNXR105137_c | 2 S-Adenosyl-L-methionine + Uroporphyrinogen III -> H+ + 2 S-Adenosyl-L-homocysteine + Dihydrosirohydrochlorin | cytosol | - | Soil787|Soil787.peg.2274 or Soil787|Soil787.peg.2276 | -
MNXR109852_c | 2 S-Adenosyl-L-methionine + cobalt-sirohydrochlorin -> H+ + S-Adenosyl-L-homocysteine + cobalt-factor III | cytosol | - | Soil787|Soil787.peg.3087 | -
MNXR132627_c | H2O + Cystathionine -> Homocysteine + Ammonium + Pyruvate | cytosol | - | Soil787|Soil787.peg.1844 or Soil787|Soil787.peg.1116 | -
MNXR100789_c | Isocitrate -> Succinate + Glyoxylate | cytosol | - | Soil787|Soil787.peg.3263 | -
MNXR105340_c | NADP+ + Isocitrate <-> H+ + Oxalosuccinate + NADPH | cytosol | - | Soil787|Soil787.peg.1626 | -
MNXR105305_c | H+ + Oxalosuccinate -> CO2 + 2-Oxoglutarate | cytosol | - | Soil787|Soil787.peg.1626 | -
MNXR123084_c | D-threo-isocitrate + NADP+ <-> H+ + Oxalosuccinate + NADPH | cytosol | - | Soil787|Soil787.peg.1626 | -
MNXR95386_c | Citrate <-> H2O + Cis-Aconitate | cytosol | - | Soil787|Soil787.peg.6099 | -
MNXR115664_c | H2O + Cis-Aconitate <-> D-threo-isocitrate | cytosol | - | Soil787|Soil787.peg.6099 | -
MNXR115984_c | D-threo-isocitrate + NAD+ -> NADH + CO2 + 2-Oxoglutarate | cytosol | - | Soil787|Soil787.peg.1626 or Soil787|Soil787.peg.6816 | -
MNXR118496_c | Citrate <-> D-threo-isocitrate | cytosol | - | Soil787|Soil787.peg.6099 | -
MNXR101446_c | NAD+ + L-Malate -> NADH + CO2 + Pyruvate | cytosol | - | Soil787|Soil787.peg.3873 or Soil787|Soil787.peg.543 | -
MNXR101443_c | NADP+ + L-Malate -> CO2 + Pyruvate + NADPH | cytosol | - | Soil787|Soil787.peg.2430 or Soil787|Soil787.peg.3873 or Soil787|Soil787.peg.543 | -
MNXR101439_c | NAD+ + L-Malate -> H+ + NADH + Oxaloacetate | cytosol | - | Soil787|Soil787.peg.543 | -
MNXR100694_c | ATP + 6-hydroxymethyl dihydropterin -> H+ + 6-hydroxymethyl-dihydropterin pyrophosphate + AMP | cytosol | - | - | -
MNXR95643_c | CO2 + 5-amino-1-(5-phospho-D-ribosyl)imidazole + H2O + ATP -> 2 H+ + 5-amino-1-(5-phospho-D-ribosyl)imidazole-4-carboxylate + ADP + Phosphate | cytosol | - | Soil787|Soil787.peg.4700 and Soil787|Soil787.peg.4701 | -
MNXR95826_c | 5-amino-1-(5-phospho-D-ribosyl)imidazole + H2O + NAD+ -> 3 H+ + NADH + 2 Formate + 4-Amino-2-methyl-5-phosphomethylpyrimidine | cytosol | - | Soil787|Soil787.peg.645 | -
MNXR106779_c | D-erythro-3-Methylmalate + NAD+ -> NADH + CO2 + 2-Oxobutanoate | cytosol | - | Soil787|Soil787.peg.6816 | -
MNXR106681_c | (-)-Ureidoglycolate -> Urea + Glyoxylate | cytosol | - | Soil787|Soil787.peg.608 | -
MNXR95768_c | 2 H+ + 2 H2O + Allantoate -> CO2 + 2 Ammonium + (-)-Ureidoglycolate | cytosol | - | Soil787|Soil787.peg.4679 | -
MNXR107497_c | 2 H+ + H2O + Allantoate -> CO2 + 2 Ammonium + (S)-ureidoglycine | cytosol | - | Soil787|Soil787.peg.4679 | -
MNXR138793_c | S-Ribosyl-L-homocysteine + H2O -> D-Ribose + L-Homocysteine | cytosol | - | - | -
MNXR111941_c | Geranyl diphosphate + H2O <-> Diphosphate + 2 All-trans-Octaprenyl diphosphate | cytosol | - | Soil787|Soil787.peg.6753 | -
MNXR139535_c | H2O + Farnesyl diphosphate + Heme <-> H+ + Diphosphate + hemeO | cytosol | - | Soil787|Soil787.peg.4100 | -
MNXR115959_c | H2O + Protoheme + Farnesyl diphosphate -> Diphosphate + hemeO | cytosol | - | Soil787|Soil787.peg.4100 | -
MNXR106946_c | ATP + Propionate <-> Propanoyl phosphate + ADP | cytosol | - | Soil787|Soil787.peg.3243 | -
MNXR100632_c | 3-Hydroxy-2-methylpropanoate + NAD+ -> H+ + NADH + 2R 2 Methyl 3 oxopropanoate C4H5O3 | cytosol | - | - | -
MNXR101663_c | CoA + 2R 2 Methyl 3 oxopropanoate C4H5O3 + NAD+ -> NADH + CO2 + Propanoyl-CoA | cytosol | - | Soil787|Soil787.peg.5697 | -
MNXR100634_c | 3-Hydroxy-2-methylpropanoate + NAD+ <-> H+ + NADH + 3 Oxo 2 methylpropanoate | cytosol | - | Soil787|Soil787.peg.5267 or Soil787|Soil787.peg.3242 or Soil787|Soil787.peg.2473 | -
MNXR114956_c | CoA + H2O + 3 Oxo 2 methylpropanoate + NAD+ -> H+ + NADH + Bicarbonate + Propanoyl-CoA | cytosol | - | Soil787|Soil787.peg.5697 | -
MNXR96320_c | Butanal + CoA + NAD+ <-> H+ + NADH + Butanoyl-CoA | cytosol | - | Soil787|Soil787.peg.891 or Soil787|Soil787.peg.2770 | -
MNXR97143_c | LL-2,6-Diaminoheptanedioate <-> Meso-2,6-Diaminoheptanedioate | cytosol | - | Soil787|Soil787.peg.1409 | -
MNXR97141_c | H+ + Meso-2,6-Diaminoheptanedioate -> CO2 + L-Lysine | cytosol | - | Soil787|Soil787.peg.3129 | -
MNXR101256_c | H+ + L-Lysine -> CO2 + 1,5-Diaminopentane | cytosol | - | Soil787|Soil787.peg.5964 | -
MNXR110497_c | H2O + O2 + 1,5-Diaminopentane -> 2 Ammonium + Hydrogen peroxide + 5-aminopentanal | cytosol | - | Soil787|Soil787.peg.273 | -
MNXR142034_c | NAD+ + 3 Isopropylmalate <-> H+ + NADH + 3-Carboxy-4-methyl-2-oxopentanoate | cytosol | - | Soil787|Soil787.peg.6816 | -
MNXR113436_c | NAD+ + 3-Carboxy-2-hydroxy-4-methylpentanoate -> NADH + CO2 + 4-Methyl-2-oxopentanoate | cytosol | - | Soil787|Soil787.peg.6816 | -
MNXR100904_c | (R)-2,3-Dihydroxy-3-methylbutanoate + NADP+ <-> H+ + 2 Oxo 3 hydroxyisovalerate + NADPH | cytosol | - | Soil787|Soil787.peg.6826 | -
MNXR107914_c | ALCTT <-> 2 Oxo 3 hydroxyisovalerate | cytosol | - | Soil787|Soil787.peg.6826 | -
MNXR134439_c | NADP+ + 2 3 Dihydroxy isovalerate <-> H+ + 2 Oxo 3 hydroxyisovalerate + NADPH | cytosol | - | Soil787|Soil787.peg.6826 | -
MNXR100906_c | (S)-2-Acetolactate <-> 2 Oxo 3 hydroxyisovalerate | cytosol | - | Soil787|Soil787.peg.6826 | -
MNXR97891_c | H2O + Trans-Tetradec-2-enoyl-CoA -> (S)-3-Hydroxytetradecanoyl-CoA | cytosol | - | Soil787|Soil787.peg.1145 or Soil787|Soil787.peg.3242 | -
MNXR100547_c_2 | (S)-3-Hydroxytetradecanoyl-CoA + NAD+ -> H+ + NADH + 3-Oxotetradecanoyl-CoA | cytosol | - | Soil787|Soil787.peg.5032 | -
MNXR109250_c | NADP+ + 2 Octanoyl ACP <-> H+ + 2 Trans-Oct-2-enoyl-[acyl-carrier protein] + NADPH | cytosol | - | Soil787|Soil787.peg.1350 or Soil787|Soil787.peg.2487 or Soil787|Soil787.peg.4240 or Soil787|Soil787.peg.1229 or Soil787|Soil787.peg.3690 or Soil787|Soil787.peg.4848 or Soil787|Soil787.peg.5043 or Soil787|Soil787.peg.6106 | -
MNXR109249_c | H+ + NADH + Trans-Oct-2-enoyl-[acyl-carrier protein] -> NAD+ + Octanoyl ACP | cytosol | - | Soil787|Soil787.peg.6106 | -
MNXR109246_c | H+ + NADH + Trans-Hex-2-enoyl-[acyl-carrier protein] -> Hexanoyl ACP + NAD+ | cytosol | - | Soil787|Soil787.peg.6106 | -
MNXR109247_c | 2 Hexanoyl ACP + NADP+ <-> H+ + 2 Trans-Hex-2-enoyl-[acyl-carrier protein] + NADPH | cytosol | - | Soil787|Soil787.peg.1350 or Soil787|Soil787.peg.2487 or Soil787|Soil787.peg.4240 or Soil787|Soil787.peg.1229 or Soil787|Soil787.peg.3690 or Soil787|Soil787.peg.4848 or Soil787|Soil787.peg.5043 or Soil787|Soil787.peg.6106 | -
MNXR108883_c | 2 H+ + NADH + But-2-enoyl-[acyl-carrier protein] -> Butyryl ACP + NAD+ | cytosol | - | Soil787|Soil787.peg.6106 | -
MNXR108884_c | 2 Butyryl ACP + NADP+ <-> H+ + But-2-enoyl-[acyl-carrier protein] + NADPH | cytosol | - | Soil787|Soil787.peg.1350 or Soil787|Soil787.peg.2487 or Soil787|Soil787.peg.4240 or Soil787|Soil787.peg.1229 or Soil787|Soil787.peg.3690 or Soil787|Soil787.peg.4848 or Soil787|Soil787.peg.5043 or Soil787|Soil787.peg.6106 | -
MNXR109252_c | 2 H+ + NADH + Trans-Dec-2-enoyl-[acyl-carrier protein] -> Decanoyl ACP + NAD+ | cytosol | - | Soil787|Soil787.peg.6106 | -
MNXR109253_c | 2 Decanoyl ACP + NADP+ <-> H+ + Trans-Dec-2-enoyl-[acyl-carrier protein] + NADPH | cytosol | - | Soil787|Soil787.peg.1350 or Soil787|Soil787.peg.2487 or Soil787|Soil787.peg.4240 or Soil787|Soil787.peg.1229 or Soil787|Soil787.peg.3690 or Soil787|Soil787.peg.4848 or Soil787|Soil787.peg.5043 or Soil787|Soil787.peg.6106 | -
MNXR141883_c | H2O + Glycerophosphoethanolamine -> H+ + Ethanolamine + Glycerol 3-phosphate | cytosol | - | Soil787|Soil787.peg.2165 or Soil787|Soil787.peg.600 | -
MNXR97968_c | Ethanolamine -> Ammonium + Acetaldehyde | cytosol | - | Soil787|Soil787.peg.2767 or Soil787|Soil787.peg.2768 or (Soil787|Soil787.peg.2767 and Soil787|Soil787.peg.2768) | -
MNXR97360_c | (R)-2,3-Dihydroxy-3-methylpentanoate -> H2O + R 2 Oxo 3 methylpentanoate C6H9O3 | cytosol | - | Soil787|Soil787.peg.4079 | -
MNXR100816_c | H2O + L-Isoleucine + NAD+ <-> H+ + NADH + Ammonium + R 2 Oxo 3 methylpentanoate C6H9O3 | cytosol | - | - | -
MNXR115703_c | 2 H+ + anthraniloyl-CoA + O2 + 2 NAD(P)H -> 2-amino-5-oxocyclohex-1-enecarboxyl-CoA + H2O + 2 NAD(P)+ | cytosol | - | Soil787|Soil787.peg.3597 | -
MNXR108578_c | 2 H+ + 2 NADH + anthraniloyl-CoA + O2 <-> 2-amino-5-oxocyclohex-1-enecarboxyl-CoA + H2O + 2 NAD+ | cytosol | - | Soil787|Soil787.peg.3597 | -
MNXR108579_c | 2 H+ + anthraniloyl-CoA + O2 + 2 NADPH <-> 2-amino-5-oxocyclohex-1-enecarboxyl-CoA + H2O + 2 NADP+ | cytosol | - | Soil787|Soil787.peg.3597 | -
MNXR117909_c | H+ + O2 + caffeine + NAD(P)H -> H2O + Formaldehyde + paraxanthine + NAD(P)+ | cytosol | - | Soil787|Soil787.peg.1722 | -
MNXR117911_c | H+ + 3-methylxanthine + O2 + NAD(P)H -> Xanthine + H2O + Formaldehyde + NAD(P)+ | cytosol | - | Soil787|Soil787.peg.1722 | -
MNXR114679_c | H+ + NADH + O2 + aurachin C <-> 4-hydroxy-2-methyl-3-oxo-4-farnesyl-3,4-dihydroquinoline-1-oxide + H2O + NAD+ | cytosol | - | Soil787|Soil787.peg.2520 | -
MNXR114680_c | H+ + O2 + aurachin C + NADPH <-> 4-hydroxy-2-methyl-3-oxo-4-farnesyl-3,4-dihydroquinoline-1-oxide + H2O + NADP+ | cytosol | - | Soil787|Soil787.peg.2520 | -
MNXR108543_c | L-RHAMNOFURANOSE + NAD+ <-> H+ + NADH + L-rhamnono-1,4-lactone | cytosol | - | Soil787|Soil787.peg.461 | -
MNXR139818_c | NADP+ + 2 L-Rhamnose <-> H+ + L-rhamnono-1,4-lactone + NADPH | cytosol | - | Soil787|Soil787.peg.1350 or Soil787|Soil787.peg.4240 | -
MNXR139832_c | NAD+ + 2 L-Rhamnose <-> H+ + NADH + L-rhamnono-1,4-lactone | cytosol | - | Soil787|Soil787.peg.1350 or Soil787|Soil787.peg.4240 | -
MNXR102415_c | H+ + NADPH + Acrylyl CoA -> NADP+ + Propanoyl-CoA | cytosol | - | Soil787|Soil787.peg.5038 | -
MNXR113527_c | H+ + NADH + Acrylyl CoA -> NAD+ + Propanoyl-CoA | cytosol | - | Soil787|Soil787.peg.1447 | -
MNXR95310_c | H+ + NADH + 2E Octenoyl CoA -> Octanoyl-CoA (n-C8:0CoA) + NAD+ | cytosol | - | Soil787|Soil787.peg.4787 | -
MNXR97888_c | (S)-3-Hydroxyoctanoyl-CoA <-> H2O + 2E Octenoyl CoA | cytosol | - | Soil787|Soil787.peg.3242 | -
R12060_c | 2 a [protein]-L-cysteine + 5-Carboxy-1-(5-O-phospho-beta-D-ribofuranosyl)pyridin-1-ium-3-carbonyl adenylate <-> AMP + [Protein]-S-[5-carboxy-1-(5-O-phosphono-beta-D-ribofuranosyl)pyridin-1-ium-3-carbonyl]-L-cysteine | cytosol | - | Soil787|Soil787.peg.4058 | -
R12061_c | [Protein]-S-[5-carboxy-1-(5-O-phosphono-beta-D-ribofuranosyl)pyridin-1-ium-3-carbonyl]-L-cysteine <-> [Protein]-dehydroalanine + Pyridinium-3-carboxy-5-thiocarboxylic acid mononucleotide | cytosol | - | Soil787|Soil787.peg.4058 | -
R12062_c | ATP + 2 a [protein]-L-cysteine + Pyridinium-3,5-biscarboxylic acid mononucleotide <-> Diphosphate + AMP + [Protein]-dehydroalanine + Pyridinium-3-carboxy-5-thiocarboxylic acid mononucleotide | cytosol | - | Soil787|Soil787.peg.4058 | -
MNXR101188_c | H2O + 2-Acyl-sn-glycero-3-phosphoethanolamine (n-C18:0) -> H+ + Octadecanoate (n-C18:0) + Sn-Glycero-3-phosphoethanolamine | cytosol | - | Soil787|Soil787.peg.2467 | -
MNXR100411_c | H2O + Sn-Glycero-3-phosphoethanolamine -> H+ + Ethanolamine + Glycerol 3-phosphate | cytosol | - | Soil787|Soil787.peg.2165 or Soil787|Soil787.peg.600 | -
MNXR109258_c | H+ + NADH + Trans-Hexadec-2-enoyl-[acyl-carrier protein] -> NAD+ + hexadecanoyl acp | cytosol | - | Soil787|Soil787.peg.6106 | -
MNXR109259_c | NADP+ + 2 hexadecanoyl acp <-> H+ + 2 Trans-Hexadec-2-enoyl-[acyl-carrier protein] + NADPH | cytosol | - | Soil787|Soil787.peg.1350 or Soil787|Soil787.peg.2487 or Soil787|Soil787.peg.4240 or Soil787|Soil787.peg.1229 or Soil787|Soil787.peg.3690 or Soil787|Soil787.peg.4848 or Soil787|Soil787.peg.5043 or Soil787|Soil787.peg.6106 | -
MNXR95450_c | AMP + ATP <-> 2 ADP | cytosol | - | Soil787|Soil787.peg.6206 | -
MNXR95444_c | ATP -> Diphosphate + CAMP | cytosol | - | Soil787|Soil787.peg.94 | -
MNXR95886_c | H2O + CAMP -> H+ + AMP | cytosol | - | Soil787|Soil787.peg.4118 or Soil787|Soil787.peg.5024 or Soil787|Soil787.peg.6516 | -
MNXR95543_c | H2O + N-Acetyl-D-glucosamine(anhydrous)N-Acetylmuramyl-tripeptide -> N-Acetyl-D-glucosamine(anhydrous)N-Acetylmuramic acid + L-alanine-D-glutamate-meso-2,6-diaminoheptanedioate | cytosol | - | Soil787|Soil787.peg.4307 or Soil787|Soil787.peg.5550 | -
MNXR95550_c | H2O + N-Acetyl-D-glucosamine(anhydrous)N-Acetylmuramic acid -> N-Acetyl-D-glucosamine + 1,6-anhydrous-N-Acetylmuramate | cytosol | - | Soil787|Soil787.peg.6589 | -
MNXR95249_c | N-Acetyl-D-glucosamine + ATP -> H+ + N-Acetyl-D-glucosamine 6-phosphate + ADP | cytosol | - | - | -
MNXR109391_c | 2 N-Acetyl-D-glucosamine + Protein N(pi)-phospho-L-histidine -> a [protein]-L-histidine + 3 N-Acetyl-D-glucosamine 6-phosphate | cytosol | - | Soil787|Soil787.peg.102 or Soil787|Soil787.peg.1447 | -
MNXR95840_c | H2O + ATP + 1,6-anhydrous-N-Acetylmuramate -> H+ + ADP + N-acetylmuramate 6-phosphate | cytosol | - | Soil787|Soil787.peg.6588 | -
MNXR95273_c | H2O + N-acetylmuramate 6-phosphate -> D-Lactate + N-Acetyl-D-glucosamine 6-phosphate | cytosol | - | Soil787|Soil787.peg.3791 or Soil787|Soil787.peg.557 | -
MNXR95544_c | H2O + N-Acetyl-D-glucosamine(anhydrous)N-Acetylmuramyl-tripeptide -> N-Acetyl-D-glucosamine + 1,6-anhydrous-N-Acetylmuramyl-tripeptide | cytosol | - | Soil787|Soil787.peg.6589 | -
MNXR95792_c | H2O + 1,6-anhydrous-N-Acetylmuramyl-tripeptide -> L-alanine-D-glutamate-meso-2,6-diaminoheptanedioate + 1,6-anhydrous-N-Acetylmuramate | cytosol | - | Soil787|Soil787.peg.4307 or Soil787|Soil787.peg.5550 | -
MNXR96130_c | H+ + H2O + ATP -> Ammonium + ITP | cytosol | - | none (spontaneous) | -
MNXR96238_c | H2O + Betaine aldehyde + NADP+ -> 2 H+ + Glycine betaine + NADPH | cytosol | - | - | -
MNXR96237_c | H2O + Betaine aldehyde + NAD+ <-> 2 H+ + NADH + Glycine betaine | cytosol | - | Soil787|Soil787.peg.3584 or Soil787|Soil787.peg.284 | -
MNXR126297_c | H2O + GTP -> Diphosphate + Cyclic pyranopterin monophosphate | cytosol | - | Soil787|Soil787.peg.4859 or Soil787|Soil787.peg.6753 or (Soil787|Soil787.peg.2742 and Soil787|Soil787.peg.4859) | -
MNXR96880_c | 2 H+ + O2 + Coproporphyrinogen III -> 2 CO2 + 2 H2O + Protoporphyrinogen IX | cytosol | - | Soil787|Soil787.peg.3494 | -
MNXR96966_c | 0.5 O2 + 2 Ferrocytochrome c C42H53FeN8O6S2 -> H2O + 2 Ferricytochrome c C42H52FeN8O6S2 | cytosol | - | Soil787|Soil787.peg.892 | -
MNXR97098_c | ATP + 1,2-Diacyl-sn-glycerol (dioctadecanoyl, n-C18:0) -> H+ + 1,2-dioctadecanoyl-sn-glycerol 3-phosphate + ADP | cytosol | - | Soil787|Soil787.peg.5978 | -
MNXR97353_c | 2 GTP -> 2 Diphosphate + Cyclic diguanosine monophosphate | cytosol | - | Soil787|Soil787.peg.1435 or Soil787|Soil787.peg.1705 or Soil787|Soil787.peg.1929 or Soil787|Soil787.peg.2335 or Soil787|Soil787.peg.3846 or Soil787|Soil787.peg.3852 or Soil787|Soil787.peg.5024 or Soil787|Soil787.peg.5849 or Soil787|Soil787.peg.6410 or Soil787|Soil787.peg.6841 | -
MNXR96524_c | H2O + Cyclic diguanosine monophosphate -> H+ + 5-Phosphoguanylyl(3->5)guanosine | cytosol | - | Soil787|Soil787.peg.1667 or Soil787|Soil787.peg.1705 or Soil787|Soil787.peg.2537 or Soil787|Soil787.peg.318 or Soil787|Soil787.peg.3377 or Soil787|Soil787.peg.3513 or Soil787|Soil787.peg.3852 or Soil787|Soil787.peg.45 or Soil787|Soil787.peg.4771 or Soil787|Soil787.peg.5790 or Soil787|Soil787.peg.6385 | -
MNXR101036_c | H2O + 5-Phosphoguanylyl(3->5)guanosine -> H+ + 2 GMP | cytosol | - | - | -
MNXR97418_c | Ubiquinone-8 + (S)-Dihydroorotate -> Ubiquinol-8 + Orotate | cytosol | - | Soil787|Soil787.peg.104 | -
MNXR97426_c | (S)-Dihydroorotate + O2 -> Hydrogen peroxide + Orotate | cytosol | - | Soil787|Soil787.peg.104 or Soil787|Soil787.peg.5899 | -
MNXR97432_c | H2O + 5,6-dihydrouracil -> H+ + N-Carbamoyl-beta-alanine | cytosol | - | - | -
MNXR96347_c | 2 H+ + H2O + N-Carbamoyl-beta-alanine -> CO2 + Beta-Alanine + Ammonium | cytosol | - | Soil787|Soil787.peg.1175 | -
MNXR99130_c | H2O + Tetradecenoyl-CoA (n-C14:1CoA) -> H+ + CoA + Tetradecenoate (n-C14:1) | cytosol | - | - | -
MNXR94759_c | ATP + 2-Acyl-sn-glycero-3-phosphoethanolamine (n-C14:1) + Tetradecenoate (n-C14:1) -> Diphosphate + AMP + Phosphatidylethanolamine (ditetradec-7-enoyl, n-C14:1) | cytosol | - | Soil787|Soil787.peg.2163 | -
MNXR94773_c | ATP + 2-Acyl-sn-glycero-3-phosphoglycerol (n-C14:1) + Tetradecenoate (n-C14:1) -> Diphosphate + AMP + Phosphatidylglycerol (ditetradec-7-enoyl, n-C14:1) | cytosol | - | Soil787|Soil787.peg.2163 | -
MNXR107994_c | L-Fucose <-> L-fuculose | cytosol | - | Soil787|Soil787.peg.326 | -
MNXR99469_c | L-fuculose + ATP -> H+ + L-Fuculose 1-phosphate + ADP | cytosol | - | - | -
MNXR99471_c | Fe2+ + Protoporphyrin -> 2 H+ + Protoheme | cytosol | - | Soil787|Soil787.peg.2271 | -
MNXR99561_e | 4 H+ + 4 Fe2+ + O2 -> 4 Fe3+ + 2 H2O | extracellular space | - | Soil787|Soil787.peg.6840 | -
MNXR138351_c | H2O + Alpha,alpha'-Trehalose 6-phosphate -> D-Glucose 6-phosphate + D-Fructose | cytosol | - | - | -
MNXR100136_e | H2O + Reduced glutathione -> Cys-Gly + L-Glutamate | extracellular space | - | Soil787|Soil787.peg.4681 | -
MNXR138491_c | H2O + GTP -> H+ + Formate + 2-Amino-4-hydroxy-6-(erythro-1,2,3-trihydroxypropyl)dihydropteridine triphosphate | cytosol | - | Soil787|Soil787.peg.1977 or Soil787|Soil787.peg.6093 | -
MNXR138250_c | H2O + 2-Amino-4-hydroxy-6-(erythro-1,2,3-trihydroxypropyl)dihydropteridine triphosphate -> H+ + Diphosphate + Dihydroneopterin monophosphate | cytosol | - | Soil787|Soil787.peg.169 or Soil787|Soil787.peg.2327 or Soil787|Soil787.peg.5019 or Soil787|Soil787.peg.6327 or Soil787|Soil787.peg.6469 | -
MNXR126238_c | Dihydroneopterin monophosphate + H2O -> Dihydroneopterin + Phosphate | cytosol | - | Soil787|Soil787.peg.2327 or Soil787|Soil787.peg.463 or Soil787|Soil787.peg.5019 or Soil787|Soil787.peg.6469 | -
MNXR100454_c | 3 H2O + GTP -> 2 H+ + Diphosphate + Formate + 2 5 Diamino 6 hydroxy 4 5 phosphoribosylamino pyrimidine C9H14N5O8P | cytosol | - | Soil787|Soil787.peg.3133 or Soil787|Soil787.peg.902 | -
MNXR97430_c | H+ + H2O + 2 5 Diamino 6 hydroxy 4 5 phosphoribosylamino pyrimidine C9H14N5O8P -> Ammonium + 5-Amino-6-(5'-phosphoribosylamino)uracil | cytosol | - | Soil787|Soil787.peg.901 | -
MNXR95898_c | H+ + 5-Amino-6-(5'-phosphoribosylamino)uracil + NADPH -> 5-Amino-6-(5'-phosphoribitylamino)uracil + NADP+ | cytosol | - | Soil787|Soil787.peg.901 | -
MNXR96145_c | 5-Amino-6-(5'-phosphoribitylamino)uracil + H2O -> 4-(1-D-Ribitylamino)-5-aminouracil + Phosphate | cytosol | - | - | -
MNXR100455_c | 3 H2O + GTP -> 2 H+ + Diphosphate + Formate + 2,5-Diamino-6-(ribosylamino)-4-(3H)-pyrimidinone 5'-phosphate | cytosol | - | Soil787|Soil787.peg.902 | -
MNXR97435_c | H+ + H2O + 2,5-Diamino-6-(ribosylamino)-4-(3H)-pyrimidinone 5'-phosphate -> Ammonium + 5-Amino-6-(5'-phosphoribosylamino)uracil | cytosol | - | Soil787|Soil787.peg.901 | -
MNXR100459_c | H+ + H2O + GTP -> Ammonium + XTP | cytosol | - | none (spontaneous) | -
MNXR138659_c | XTP + H2O -> H+ + Diphosphate + Xanthosine 5'-phosphate | cytosol | - | Soil787|Soil787.peg.2299 | -
MNXR102051_c | XTP + H2O -> H+ + Diphosphate + XMP | cytosol | - | Soil787|Soil787.peg.2299 | -
MNXR100468_c | D-Glucuronate <-> D-Fructuronate | cytosol | - | Soil787|Soil787.peg.4522 | -
MNXR101389_c | D-Mannonate + NAD+ <-> H+ + NADH + D-Fructuronate | cytosol | - | - | -
MNXR115923_c | Glucuronate <-> D-Fructuronate | cytosol | - | Soil787|Soil787.peg.4522 | -
MNXR100544_c_2 | (S)-3-Hydroxyoctanoyl-CoA + NAD+ -> H+ + NADH + 3-Oxooctanoyl-CoA | cytosol | - | Soil787|Soil787.peg.5032 | -
MNXR100546_c_2 | (S)-3-Hydroxydodecanoyl-CoA + NAD+ -> H+ + NADH + 3-Oxododecanoyl-CoA | cytosol | - | Soil787|Soil787.peg.5032 | -
MNXR95200_c | CoA + 3-Oxododecanoyl-CoA -> Acetyl-CoA + Decanoyl CoA C31H50N7O17P3S | cytosol | - | Soil787|Soil787.peg.609 or Soil787|Soil787.peg.2474 or Soil787|Soil787.peg.1146 | -
MNXR109095_c | FAD + Decanoyl CoA C31H50N7O17P3S <-> FADH2 + Trans-Dec-2-enoyl-CoA | cytosol | - | Soil787|Soil787.peg.1155 or Soil787|Soil787.peg.1151 | -
MNXR95312_c | H+ + NADH + Trans-Dec-2-enoyl-CoA -> Decanoyl CoA C31H50N7O17P3S + NAD+ | cytosol | - | Soil787|Soil787.peg.4787 | -
MNXR97889_c | H2O + Trans-Dec-2-enoyl-CoA -> (S)-3-Hydroxydecanoyl-CoA | cytosol | - | Soil787|Soil787.peg.1145 or Soil787|Soil787.peg.3242 | -
MNXR100545_c_2 | (S)-3-Hydroxydecanoyl-CoA + NAD+ -> H+ + NADH + 3-Oxodecanoyl-CoA | cytosol | - | Soil787|Soil787.peg.5032 | -
MNXR95198_c | CoA + 3-Oxodecanoyl-CoA -> Acetyl-CoA + Octanoyl-CoA (n-C8:0CoA) | cytosol | - | Soil787|Soil787.peg.609 or Soil787|Soil787.peg.2474 or Soil787|Soil787.peg.1146 | -
MNXR100642_c | L-Histidinol phosphate + H2O -> L-Histidinol + Phosphate | cytosol | - | Soil787|Soil787.peg.5606 or Soil787|Soil787.peg.6107 | -
MNXR100587_c | L-Histidinol + H2O + 2 NAD+ -> 3 H+ + 2 NADH + L-Histidine | cytosol | - | Soil787|Soil787.peg.5601 | -
MNXR100639_c | L-Histidine -> Ammonium + Urocanate | cytosol | - | Soil787|Soil787.peg.408 or Soil787|Soil787.peg.537 | -
MNXR105150_c | H2O + Urocanate -> 4-Imidazolone-5-propanoate | cytosol | - | Soil787|Soil787.peg.540 | -
MNXR100896_c | H2O + 4-Imidazolone-5-propanoate -> H+ + N-Formimidoyl-L-glutamate | cytosol | - | Soil787|Soil787.peg.541 | -
MNXR99593_c | H2O + N-Formimidoyl-L-glutamate -> Formamide + L-Glutamate | cytosol | - | Soil787|Soil787.peg.539 | -
MNXR137949_c | H+ + H2O + 4-Imidazolone-5-propanoate -> N Formimino L glutamate | cytosol | - | Soil787|Soil787.peg.541 | -
MNXR107887_c | L-Histidinol + NAD+ <-> H+ + NADH + L Histidinal | cytosol | - | Soil787|Soil787.peg.5601 | -
MNXR106847_c | H2O + L Histidinal + NAD+ -> 2 H+ + NADH + L-Histidine | cytosol | - | Soil787|Soil787.peg.5601 | -
MNXR100838_c | Myo-Inositol + NADP+ <-> H+ + NADPH + 2-Inosose | cytosol | - | Soil787|Soil787.peg.5221 or Soil787|Soil787.peg.5699 | -
MNXR113350_c | scyllo-inositol + NADP+ <-> H+ + NADPH + 2 2-Inosose | cytosol | - | Soil787|Soil787.peg.3451 | -
MNXR113349_c | scyllo-inositol + NAD+ <-> H+ + NADH + 2 2-Inosose | cytosol | - | Soil787|Soil787.peg.5155 | -
MNXR100842_c | Myo-Inositol + NAD+ -> H+ + NADH + 2-Inosose | cytosol | - | Soil787|Soil787.peg.1992 or Soil787|Soil787.peg.3985 or Soil787|Soil787.peg.4520 | -
MNXR101133_c | Dihydrolipoyl carrier protein LarG + NAD+ -> H+ + NADH + Lipoyl carrier protein LarG | cytosol | - | - | -
MNXR101162_c | H2O + 2-dodecanoyl-sn-glycerol 3-phosphate -> 2 H+ + Dodecanoate (n-C12:0) + Glycerol 3-phosphate | cytosol | - | - | -
MNXR101163_c | H2O + 2-tetradecanoyl-sn-glycerol 3-phosphate -> 2 H+ + Tetradecanoate (n-C14:0) + Glycerol 3-phosphate | cytosol | - | - | -
MNXR101164_c | H2O + 2-tetradec-7-enoyl-sn-glycerol 3-phosphate -> 2 H+ + Tetradecenoate (n-C14:1) + Glycerol 3-phosphate | cytosol | - | - | -
MNXR101165_c | H2O + 2-hexadecanoyl-sn-glycerol 3-phosphate -> 2 H+ + Hexadecanoate (n-C16:0) + Glycerol 3-phosphate | cytosol | - | - | -
MNXR101166_c | H2O + 2-hexadec-9-enoyl-sn-glycerol 3-phosphate -> 2 H+ + Glycerol 3-phosphate + Hexadecenoate (n-C16:1) | cytosol | - | - | -
MNXR101168_c | H2O + 2-octadec-11-enoyl-sn-glycerol 3-phosphate -> 2 H+ + Octadecenoate (n-C18:1) + Glycerol 3-phosphate | cytosol | - | - | -
MNXR101186_c | H2O + 2-Acyl-sn-glycero-3-phosphoethanolamine (n-C16:0) -> H+ + Hexadecanoate (n-C16:0) + Sn-Glycero-3-phosphoethanolamine | cytosol | - | Soil787|Soil787.peg.2467 | -
MNXR101190_c | H2O + 2-Acyl-sn-glycero-3-phosphoglycerol (n-C12:0) -> H+ + Dodecanoate (n-C12:0) + Glycerophosphoglycerol | cytosol | - | - | -
MNXR100413_c | H2O + Glycerophosphoglycerol -> H+ + Glycerol 3-phosphate + Glycerol | cytosol | - | Soil787|Soil787.peg.2165 or Soil787|Soil787.peg.600 | -
MNXR101191_c | H2O + 2-Acyl-sn-glycero-3-phosphoglycerol (n-C14:0) -> H+ + Tetradecanoate (n-C14:0) + Glycerophosphoglycerol | cytosol | - | - | -